AGORA2 Streptococcus mitis SK1073: Inositol phosphate metabolism
Organism: Streptococcus mitis SK1073
6 reactions and 6 genes.

1. ATP:1D-Myo-Inositol-1, 3, 4, 6-Tetrakisphosphate 5-Phosphotransferase, EC 2.7.1.140
   ATP + myo-inositol 1,3,4,6-tetrakisphosphate(8-) -> ADP + H+ + myo-inositol 1,3,4,5,6-pentakisphosphate(10-)  (cytosol)
   Genes: HMPREF9958_RS09550 or WP_000604284.1
   Rhea 12720; KEGG R03478

2. myo-Inositol-hexakisphosphate 6-phosphohydrolase
   H2O + myo-inositol hexakisphosphate(12-) <-> myo-inositol 1,3,4,5,6-pentakisphosphate(10-) + phosphate  (cytosol)
   Genes: HMPREF9958_RS12025

3. Myo-Inositol 1-Phosphatase, EC 3.1.3.25
   H2O + 1D-myo-inositol 1-phosphate(2-) -> myo-inositol + phosphate  (cytosol)
   Genes: HMPREF9958_RS11645
   Rhea 27673; KEGG R01185; MetaNetX MNXR101570

4. Myo-Inositol 3-Phosphatase, EC 3.1.3.25
   H2O + 1D-myo-inositol 3-phosphate(2-) -> myo-inositol + phosphate  (cytosol)
   Genes: HMPREF9958_RS11645
   Rhea 30742; KEGG R01187; MetaNetX MNXR101574

5. Myo-Inositol 4-Phosphatase, EC 3.1.3.25
   H2O + 1D-myo-inositol 4-phosphate(2-) -> myo-inositol + phosphate  (cytosol)
   Genes: HMPREF9958_RS11645
   Rhea 30738; KEGG R01186; MetaNetX MNXR101579

6. ATP:1-phosphatidyl-1D-myo-inositol-4-phosphate 5-phosphotransferase
   ATP + 1-phosphatidyl-1D-myo-inositol 4-phosphate(3-) <-> ADP + H+ + phosphatidylinositol 4,5-bisphosphate  (cytosol)
   Genes: HMPREF9958_RS10255 or WP_001151384.1